Bacillus_subtilis_subsp._subtilis_str._168_SEED_model (yw595/SEED): Tryptophan synthesis
Organism: Bacillus subtilis subsp. subtilis str. 168
9 reactions and 8 genes.

1. Chorismate pyruvate-lyase (amino-accepting), EC 4.1.3.27
   L-Glutamine + Chorismate -> Pyruvate + L-Glutamate + H+ + Anthranilate  (cytosol)
   Genes: peg.2272 and peg.75

2. N-(5-Phospho-D-ribosyl)anthranilate:pyrophosphate, EC 2.4.2.18
   Anthranilate + PRPP -> PPi + N-5-phosphoribosyl-anthranilate  (cytosol)
   Genes: peg.2271

3. N-(5-Phospho-beta-D-ribosyl)anthranilate ketol-isomerase, EC 5.3.1.24
   N-5-phosphoribosyl-anthranilate <-> 1-(2-carboxyphenylamino)-1-deoxyribulose 5-phosphate  (cytosol)
   Genes: peg.2269

4. 1-(2-Carboxyphenylamino)-1-deoxy-D-ribulose-5-phosphate, EC 4.1.1.48
   H+ + 1-(2-carboxyphenylamino)-1-deoxyribulose 5-phosphate -> H2O + CO2 + Indoleglycerol phosphate  (cytosol)
   Genes: peg.2270

5. (1S,2R)-1-C-(indol-3-yl)glycerol 3-phosphate, EC 4.2.1.20
   Indoleglycerol phosphate <-> Glyceraldehyde3-phosphate + indol  (cytosol)
   Genes: peg.2267 and peg.2268

6. L-Serine hydro-lyase (adding indoleglycerol-phosphate), EC 4.2.1.20
   L-Serine + Indoleglycerol phosphate <-> H2O + L-Tryptophan + Glyceraldehyde3-phosphate  (cytosol)
   Genes: peg.2267 and peg.2268

7. L-Serine hydro-lyase (adding indoleglycerol-phosphate), EC 4.2.1.122, 4.2.1.20
   L-Serine + indol <-> H2O + L-Tryptophan  (cytosol)
   Genes: peg.2267 and peg.2268

8. N-(5'-Phospho-D-ribosylformimino)-5-amino-1-, EC 5.3.1.16
   phosphoribosylformiminoaicar-phosphate <-> phosphoribulosylformimino-AICAR-phosphate  (cytosol)
   Genes: peg.3494

9. Chorismate pyruvate-lyase (amino-accepting), EC 4.1.3.27
   NH3 + Chorismate -> H2O + Pyruvate + H+ + Anthranilate  (cytosol)
   Genes: peg.2272 and peg.75